Ether lipid metabolism in Homo sapiens
Subsystem of blankName (saracardoso/Metabolic_Models), a genome-scale metabolic model of Homo sapiens. It holds 8 reactions and 40 genes.

1. MAR07598, EC 3.1.3.4
   2-acyl-1-alkyl-sn-glycero-3-phosphate + H2O -> 1-alkyl-2-acylglycerol + Pi  (cytosol)
   Genes: PLPP1 or LPIN2 or PLPPR2 or PLPPR4 or PLPPR3 or LPIN3 or LPIN1 or PLPP2 or PLPP5 or PLPP3 or PLPP4
   KEGG R04162; MetaNetX MNXR108700 Closed in the default model.

2. MAR07600, EC 2.7.8.2
   1-alkyl-2-acylglycerol + CDP-choline -> 1-radyl-2-acyl-sn-glycero-3-phosphocholine + CMP + H+  (cytosol)
   Genes: CHPT1 or CEPT1
   KEGG R07389; MetaNetX MNXR95531 Closed in the default model.

3. MAR07615, EC 3.1.1.4
   1-radyl-2-acyl-sn-glycero-3-phosphocholine + H2O -> 1-organyl-2-lyso-sn-glycero-3-phosphocholine + H+ + fatty acid pool  (cytosol)
   Genes: PLA2G10 or PLA2G3 or PLA2G4C or PLA2G4A or PLA2G2D or PLA2G12A or PLA2G5 or PLA2G12B or PLA2G2F or PLA2G4D or PLB1 or PLA2G4F or JMJD7-PLA2G4B or PLA2G1B or PLAAT3 or PLA2G6 or PLA2G2C or PLA2G4E or PLA2G2A or PLA2G2E or PLA2G4B
   KEGG R07387; MetaNetX MNXR111044 Closed in the default model.

4. MAR07614, EC 2.3.1.23
   1-organyl-2-lyso-sn-glycero-3-phosphocholine + acyl-CoA pool -> 1-radyl-2-acyl-sn-glycero-3-phosphocholine + CoA  (cytosol)
   Genes: LPCAT2 or LPCAT3 or LPCAT1 or LPCAT4
   KEGG R03438; MetaNetX MNXR108170 Closed in the default model.

5. MAR07610, EC 2.7.8.2
   1-alkyl-2-acetyl-sn-glycerol + CDP-choline <-> 2-acetyl-1-alkyl-sn-glycero-3-phosphocholine + CMP + H+  (cytosol)
   Genes: CHPT1 or CEPT1
   KEGG R04321; MetaNetX MNXR108810

6. fatty acyl-CoA reduction (MAR10061)
   2 H+ + 2 NADPH + acyl-CoA pool -> CoA + 2 NADP+ + Hydroxy Alkyl Chain  (peroxisome)
   Genes: FAR2 or FAR1
   MetaNetX MNXR112893

7. MAR07602, EC 2.3.1.23
   1-(1-alkenyl)-sn-glycero-3-phosphoethanolamine + acyl-CoA pool -> CoA + O-1-alk-1-enyl-2-acyl-sn-glycero-3-phosphoethanolamine  (cytosol)
   Genes: LPCAT2 or LPCAT3 or LPCAT1 or LPCAT4
   KEGG R04413; MetaNetX MNXR108876 Closed in the default model.

8. MAR07603, EC 3.1.1.4
   H2O + O-1-alk-1-enyl-2-acyl-sn-glycero-3-phosphoethanolamine -> 1-(1-alkenyl)-sn-glycero-3-phosphoethanolamine + H+ + fatty acid pool  (cytosol)
   Genes: PLA2G10 or PLA2G3 or PLA2G4C or PLA2G4A or PLA2G2D or PLA2G12A or PLA2G5 or PLA2G12B or PLA2G2F or PLA2G4D or PLB1 or PLA2G4F or JMJD7-PLA2G4B or PLA2G1B or PLAAT3 or PLA2G6 or PLA2G2C or PLA2G4E or PLA2G2A or PLA2G2E or PLA2G4B
   KEGG R07379; MetaNetX MNXR111036 Closed in the default model.